faecalibacterium_taiwanense (brovolia/bacmodel): fatty acid beta-oxidation I
Organism: Faecalibacterium taiwanense
51 reactions and 2 genes.

1. Succinyl-CoA:acetyl-CoA C-acyltransferase (rxn00598_c0), EC 2.3.1.16, 2.3.1.9
   CoA + 3-Oxoadipyl-CoA => Acetyl-CoA + Succinyl-CoA  (cytosol)
   Genes: scaffold2_size492260_286

2. acetyl-CoA:propanoyl-CoA 2-C-acetyltransferase (rxn00676_c0), EC 2.3.1.16, 2.3.1.9
   Acetyl-CoA + Propionyl-CoA <=> CoA + 2-Methylacetoacetyl-CoA  (cytosol)
   Genes: scaffold2_size492260_286

3. butanoyl-CoA:acetyl-CoA C-butanoyltransferase (rxn00874_c0), EC 2.3.1.16, 2.3.1.9
   Acetyl-CoA + Butyryl-CoA <=> CoA + 3-Oxohexanoyl-CoA  (cytosol)
   Genes: scaffold2_size492260_286

4. (S)-Hydroxyhexanoyl-CoA:NAD+ oxidoreductase (rxn03249_c0), EC 1.1.1.35
   NAD + (S)-Hydroxyhexanoyl-CoA <=> H+ + NADH + 3-Oxohexanoyl-CoA  (cytosol)
   Genes: scaffold2_size492260_288

5. Octanoyl-CoA:acetyl-CoA C-acyltransferase (rxn02680_c0), EC 2.3.1.16, 2.3.1.9
   Acetyl-CoA + Octanoyl-CoA <=> CoA + 3-Oxodecanoyl-CoA  (cytosol)
   Genes: scaffold2_size492260_286

6. (S)-Hydroxydecanoyl-CoA:NAD+ oxidoreductase (rxn03244_c0), EC 1.1.1.35
   NAD + (S)-Hydroxydecanoyl-CoA <=> H+ + NADH + 3-Oxodecanoyl-CoA  (cytosol)
   Genes: scaffold2_size492260_288

7. myristoyl-CoA:acetylCoA C-myristoyltransferase (rxn02804_c0), EC 2.3.1.16, 2.3.1.9
   Acetyl-CoA + Myristoyl-CoA <=> CoA + 3-Oxopalmitoyl-CoA  (cytosol)
   Genes: scaffold2_size492260_286

8. (S)-3-Hydroxyhexadecanoyl-CoA:NAD+ oxidoreductase (rxn03239_c0), EC 1.1.1.35
   NAD + (S)-3-Hydroxyhexadecanoyl-CoA <=> H+ + NADH + 3-Oxopalmitoyl-CoA  (cytosol)
   Genes: scaffold2_size492260_288

9. Decanoyl-CoA:acetyl-CoA C-acyltransferase (rxn03243_c0), EC 2.3.1.16, 2.3.1.9
   Acetyl-CoA + Decanoyl-CoA <=> CoA + 3-Oxododecanoyl-CoA  (cytosol)
   Genes: scaffold2_size492260_286

10. (S)-3-Hydroxydodecanoyl-CoA:NAD+ oxidoreductase (rxn03242_c0), EC 1.1.1.35
   NAD + (S)-3-Hydroxydodecanoyl-CoA <=> H+ + NADH + 3-Oxododecanoyl-CoA  (cytosol)
   Genes: scaffold2_size492260_288

11. Hexanoyl-CoA:acetyl-CoA C-acyltransferase (rxn03248_c0), EC 2.3.1.16, 2.3.1.9
   Acetyl-CoA + Hexanoyl-CoA <=> CoA + 3-Oxooctanoyl-CoA  (cytosol)
   Genes: scaffold2_size492260_286

12. (S)-Hydroxyoctanoyl-CoA:NAD+ oxidoreductase (rxn03246_c0), EC 1.1.1.35
   NAD + (S)-Hydroxyoctanoyl-CoA <=> H+ + NADH + 3-Oxooctanoyl-CoA  (cytosol)
   Genes: scaffold2_size492260_288

13. rxn03796 (rxn03796_c0), EC 2.3.1.16, 2.3.1.9
   CoA + Benzoyl acetyl-CoA <=> H+ + Acetyl-CoA + Benzoyl-CoA  (cytosol)
   Genes: scaffold2_size492260_286

14. Acyl-CoA:acetyl-CoA C-acyltransferase (rxn05831_c0), EC 2.3.1.16, 2.3.1.9
   Acetyl-CoA + Acyl-CoA <=> CoA + 3-Oxoacyl-CoA  (cytosol)
   Genes: scaffold2_size492260_286

15. (3S)-3-Hydroxyacyl-CoA:NAD+ oxidoreductase (rxn06037_c0), EC 1.1.1.35
   NAD + (S)-3-Hydroxyacyl-CoA <=> H+ + NADH + 3-Oxoacyl-CoA  (cytosol)
   Genes: scaffold2_size492260_288

16. Lauroyl-CoA:acetyl-CoA C-acyltransferase (rxn06510_c0), EC 2.3.1.16, 2.3.1.9
   Acetyl-CoA + Lauroyl-CoA <=> CoA + 3-Oxotetradecanoyl-CoA  (cytosol)
   Genes: scaffold2_size492260_286

17. (S)-3-Hydroxytetradecanoyl-CoA:NAD+ oxidoreductase (rxn06777_c0), EC 1.1.1.35
   H+ + NADH + 3-Oxotetradecanoyl-CoA => NAD + (S)-3-Hydroxytetradecanoyl-CoA  (cytosol)
   Genes: scaffold2_size492260_288

18. (S)-3-Hydroxytetradecanoyl-CoA hydro-lyase (rxn03241_c0), EC 4.2.1.74
   (S)-3-Hydroxytetradecanoyl-CoA <=> H2O + (2E)-Tetradecenoyl-CoA  (cytosol)

19. rxn07681 (rxn07681_c0), EC 2.3.1.16, 2.3.1.9
   Acetyl-CoA + OPC6-CoA <=> CoA + 3-Oxo-OPC8-CoA  (cytosol)
   Genes: scaffold2_size492260_286

20. rxn07680 (rxn07680_c0), EC 1.1.1.35
   NAD + 3-Hydroxy-OPC8-CoA <=> H+ + NADH + 3-Oxo-OPC8-CoA  (cytosol)
   Genes: scaffold2_size492260_288

21. rxn07685 (rxn07685_c0), EC 2.3.1.16, 2.3.1.9
   Acetyl-CoA + OPC4-CoA <=> CoA + 3-Oxo-OPC6-CoA  (cytosol)
   Genes: scaffold2_size492260_286

22. rxn07684 (rxn07684_c0), EC 1.1.1.35
   NAD + 3-Hydroxy-OPC6-CoA <=> H+ + NADH + 3-Oxo-OPC6-CoA  (cytosol)
   Genes: scaffold2_size492260_288

23. rxn07689 (rxn07689_c0), EC 2.3.1.16, 2.3.1.9
   Acetyl-CoA + (+)-7-Isojasmonic acid CoA <=> CoA + 3-Oxo-OPC4-CoA  (cytosol)
   Genes: scaffold2_size492260_286

24. rxn07688 (rxn07688_c0), EC 1.1.1.35
   NAD + 3-Hydroxy-OPC4-CoA <=> H+ + NADH + 3-Oxo-OPC4-CoA  (cytosol)
   Genes: scaffold2_size492260_288

25. rxn07727 (rxn07727_c0), EC 2.3.1.16, 2.3.1.9
   Acetyl-CoA + (4Z,7Z,10Z,13Z,16Z,19Z)-Docosahexaenoyl-CoA <=> CoA + (6Z,9Z,12Z,15Z,18Z,21Z)-3-Oxotetracosahexa-6,9,12,15,18,21-enoyl-CoA  (cytosol)
   Genes: scaffold2_size492260_286

26. rxn07743 (rxn07743_c0), EC 2.3.1.16, 2.3.1.9
   Acetyl-CoA + (4Z,7Z,10Z,13Z,16Z)-Docosapentaenoyl-CoA <=> CoA + (6Z,9Z,12Z,15Z,18Z)-3-Oxotetracosapenta-6,9,12,15,18-enoyl-CoA  (cytosol)
   Genes: scaffold2_size492260_286

27. 7-methyl-3-oxo-6-octenoyl-CoA:acetyl-CoA C-acyltransferase (rxn07880_c0), EC 2.3.1.16, 2.3.1.9
   CoA + 7-Methyl-3-oxo-6-octenoyl-CoA <=> Acetyl-CoA + 5-Methylhex-4-enoyl-CoA  (cytosol)
   Genes: scaffold2_size492260_286

28. 3-methylcrotonyl-CoA:acetyl-CoA C-acyltransferase (rxn07884_c0), EC 2.3.1.16, 2.3.1.9
   CoA + 5-Methyl-3-oxo-4-hexenoyl-CoA <=> H+ + Acetyl-CoA + Dimethylacryloyl-CoA  (cytosol)
   Genes: scaffold2_size492260_286

29. (S)-3-Hydroxybutanoyl-CoA:NAD+ oxidoreductase (rxn01451_c0), EC 1.1.1.35
   NAD + (S)-3-Hydroxybutyryl-CoA <=> H+ + NADH + Acetoacetyl-CoA  (cytosol)
   Genes: scaffold2_size492260_288

30. 3-Hydroxypropionyl-CoA hydro-lyase (rxn02181_c0), EC 4.2.1.116
   3-Hydroxypropanoyl-CoA <=> H2O + Acrylyl-CoA  (cytosol)

31. (S)-3-Hydroxydodecanoyl-CoA hydro-lyase (rxn02911_c0), EC 4.2.1.74
   (S)-3-Hydroxydodecanoyl-CoA <=> H2O + (2E)-Dodecenoyl-CoA  (cytosol)

32. (2S,3S)-3-Hydroxy-2-methylbutanoyl-CoA hydro-liase (rxn02934_c0), EC 4.2.1.150
   2-methyl-3-hydroxy-butyryl-CoA <=> H2O + Tiglyl-CoA  (cytosol)

33. (S)-3-Hydroxyisobutyryl-CoA hydro-lyase (rxn02949_c0), EC 4.2.1.150
   H2O + Methacrylyl-CoA <=> (S)-3-Hydroxyisobutyryl-CoA  (cytosol)

34. (S)-3-Hydroxyhexadecanoyl-CoA hydro-lyase (rxn03240_c0), EC 4.2.1.74
   (S)-3-Hydroxyhexadecanoyl-CoA <=> H2O + (2E)-Hexadecenoyl-CoA  (cytosol)

35. (S)-Hydroxydecanoyl-CoA hydro-lyase (rxn03245_c0), EC 4.2.1.74
   (S)-Hydroxydecanoyl-CoA <=> H2O + (2E)-Decenoyl-CoA  (cytosol)

36. (S)-Hydroxyoctanoyl-CoA hydro-lyase (rxn03247_c0), EC 4.2.1.74
   (S)-Hydroxyoctanoyl-CoA <=> H2O + (2E)-Octenoyl-CoA  (cytosol)

37. (S)-Hydroxyhexanoyl-CoA hydro-lyase (rxn03250_c0), EC 4.2.1.74
   (S)-Hydroxyhexanoyl-CoA <=> H2O + (2E)-Hexenoyl-CoA  (cytosol)

38. 3alpha,7alpha,24-trihydroxy-5beta-cholestanoyl-CoA:NAD+ oxidoreductase (rxn03287_c0), EC 1.1.1.35
   NAD + 3alpha,7alpha,24-Trihydroxy-5beta-cholestanoyl-CoA <=> H+ + NADH + 3alpha,7alpha-Dihydroxy-5beta-24-oxocholestanoyl-CoA  (cytosol)
   Genes: scaffold2_size492260_288

39. acetyl-CoA C-acyltransferase, putative / 3-ketoacyl-CoA thiolase, putative (rxn03288_c0), EC 2.3.1.16, 2.3.1.9
   CoA + 3alpha,7alpha-Dihydroxy-5beta-24-oxocholestanoyl-CoA => Propionyl-CoA + Chenodeoxyglycocholoyl-CoA  (cytosol)
   Genes: scaffold2_size492260_286

40. 3alpha,7alpha,12alpha,24-tetrahydroxy-5beta-cholestanoyl-CoA:NAD+ oxidoreductase (rxn03289_c0), EC 1.1.1.35
   NAD + 3alpha,7alpha,12alpha,24-Tetrahydroxy-5beta-cholestanoyl-CoA <=> H+ + NADH + 3alpha,7alpha,12alpha-Trihydroxy-5beta-24-oxocholestanoyl-CoA  (cytosol)
   Genes: scaffold2_size492260_288

41. 3alpha,7alpha,12alpha,24-tetrahydroxy-5beta-cholestanoyl-CoA:NAD+ oxidoreductase (rxn15495_c0), EC 1.1.1.35
   NAD + (24R,25R)-3alpha,7alpha,12alpha,24-Tetrahydroxy-5beta-cholestan-26- oyl-CoA <=> H+ + NADH + 3alpha,7alpha,12alpha-Trihydroxy-5beta-24-oxocholestanoyl-CoA  (cytosol)
   Genes: scaffold2_size492260_288

42. (3S)-3-Hydroxyacyl-CoA:NAD+ oxidoreductase (rxn03860_c0), EC 1.1.1.35
   NAD + (Hydroxymethylphenyl)succinyl-CoA <=> H+ + NADH + Benzoylsuccinyl-CoA  (cytosol)
   Genes: scaffold2_size492260_288

43. (S)-3-hydroxyacyl-CoA:NAD+ oxidoreductase (rxn04750_c0), EC 1.1.1.35
   H+ + NADH + 3-Oxoadipyl-CoA => NAD + (3S)-3-Hydroxyadipyl-CoA  (cytosol)
   Genes: scaffold2_size492260_288

44. (3S)-3-Hydroxyacyl-CoA hydro-lyase (rxn06216_c0), EC 4.2.1.74
   (S)-3-Hydroxyacyl-CoA <=> H2O + trans-2-Enoyl-CoA  (cytosol)

45. rxn07679 (rxn07679_c0), EC 4.2.1.74
   3-Hydroxy-OPC8-CoA <=> H2O + trans-2-Enoyl-OPC8-CoA  (cytosol)

46. rxn07683 (rxn07683_c0), EC 4.2.1.74
   3-Hydroxy-OPC6-CoA <=> H2O + trans-2-Enoyl-OPC6-CoA  (cytosol)

47. rxn07687 (rxn07687_c0), EC 4.2.1.74
   3-Hydroxy-OPC4-CoA <=> H2O + trans-2-Enoyl-OPC4-CoA  (cytosol)

48. 3-hydroxy-5-methylhex-4-enoyl-CoA:NAD+ oxidoreductase (rxn07883_c0), EC 1.1.1.35
   NAD + 3-Hydroxy-5-methylhex-4-enoyl-CoA <=> H+ + NADH + 5-Methyl-3-oxo-4-hexenoyl-CoA  (cytosol)
   Genes: scaffold2_size492260_288

49. 3-hydroxyacyl-CoA dehydrogenase (3-oxooctadecanoyl-CoA) (rxn08700_c0), EC 1.1.1.35
   NAD + (S)-3-Hydroxyoctadecanoyl-CoA => H+ + NADH + 3-Oxostearoyl-CoA  (cytosol)
   Genes: scaffold2_size492260_288

50. 3-ketoacyl-CoA thiolase (rxn08767_c0), EC 2.3.1.16, 2.3.1.9
   CoA + 3-Oxostearoyl-CoA => H+ + Acetyl-CoA + Palmitoyl-CoA  (cytosol)
   Genes: scaffold2_size492260_286

51. 3-Hydroxy-2-methylpropanoate:NAD+ oxidoreductase (rxn15510_c0), EC 1.1.1.35
   NAD + (2R)-3-hydroxy-2-methylpropanoate <=> H+ + NADH + (2S)-2-methyl-3-oxopropanoate  (cytosol)
   Genes: scaffold2_size492260_288